Phosphatidylcholine Biosynthesis PC(18:1(9Z)/18:3(9Z,12Z,15Z)) (SMP0080615, PW081631)

Organism: Bos taurus
Category: Metabolite Pathway / Metabolic
Propagated by homology from SMP0014429

Reactions:
1. PS(18:1(9Z)/18:3(9Z,12Z,15Z)) => PE(18:1(9Z)/18:3(9Z,12Z,15Z)) + Carbon dioxide; catalyst: Phosphatidylserine decarboxylase proenzyme, mitochondrial (PISD)
2. Transport: PE(18:1(9Z)/18:3(9Z,12Z,15Z)) [Mitochondrial Inner Membrane] => PE(18:1(9Z)/18:3(9Z,12Z,15Z)) [Mitochondrial membrane]
3. Transport: PE(18:1(9Z)/18:3(9Z,12Z,15Z)) [Endoplasmic Reticulum Membrane] => PE(18:1(9Z)/18:3(9Z,12Z,15Z)) [Mitochondrial membrane]
4. PE(18:1(9Z)/18:3(9Z,12Z,15Z)) + S-Adenosylmethionine => S-Adenosylhomocysteine + PE-NMe(18:1(9Z)/18:3(9Z,12Z,15Z)); catalyst: Phosphatidylethanolamine N-methyltransferase (PEMT)
5. PE-NMe(18:1(9Z)/18:3(9Z,12Z,15Z)) + S-Adenosylmethionine => PE-NMe2(18:1(9Z)/18:3(9Z,12Z,15Z)) + S-Adenosylhomocysteine; catalyst: Phosphatidylethanolamine N-methyltransferase (PEMT); EC 2.1.1.71
6. PE-NMe2(18:1(9Z)/18:3(9Z,12Z,15Z)) + S-Adenosylmethionine => S-Adenosylhomocysteine + PC(18:1(9Z)/18:3(9Z,12Z,15Z)); catalyst: Phosphatidylethanolamine N-methyltransferase (PEMT); EC 2.1.1.71
7. Transport: PC(18:1(9Z)/18:3(9Z,12Z,15Z)) [Endoplasmic Reticulum Membrane] => PC(18:1(9Z)/18:3(9Z,12Z,15Z)) [Mitochondrial membrane]
8. Ethanolamine + Adenosine triphosphate => Adenosine diphosphate + Hydrogen Ion + O-Phosphoethanolamine; catalyst: Choline kinase alpha (CHKA); EC 2.7.1.82
9. Cytidine triphosphate + O-Phosphoethanolamine => CDP-Ethanolamine + Pyrophosphate; catalyst: Ethanolamine-phosphate cytidylyltransferase (PCYT2); EC 2.7.7.14
10. CDP-Ethanolamine + DG(18:1(9Z)/18:3(9Z,12Z,15Z)/0:0) => Cytidine monophosphate + PE(18:1(9Z)/18:3(9Z,12Z,15Z)); catalyst: Ethanolaminephosphotransferase 1 (SELENOI)
11. Choline + Adenosine triphosphate => Adenosine diphosphate + Phosphorylcholine; catalyst: Choline kinase alpha (CHKA)
12. Cytidine triphosphate + Phosphorylcholine => CDP-Choline + Pyrophosphate; catalyst: Ethanolamine-phosphate cytidylyltransferase (PCYT2); EC 2.7.7.15
13. CDP-Choline + DG(18:1(9Z)/18:3(9Z,12Z,15Z)/0:0) => Cytidine monophosphate + Hydrogen Ion + PC(18:1(9Z)/18:3(9Z,12Z,15Z)); catalyst: Ethanolaminephosphotransferase 1 (SELENOI)

Proteins:
Phosphatidylethanolamine N-methyltransferase (PEMT, Q7YRH6); Phosphatidylserine decarboxylase proenzyme, mitochondrial (PISD, Q58DH2); Ethanolamine-phosphate cytidylyltransferase (PCYT2, Q5EA75); Choline kinase alpha (CHKA, F1MI39); Ethanolaminephosphotransferase 1 (SELENOI, Q17QM4)

Metabolites:
Adenosine diphosphate; Adenosine triphosphate; CDP-Choline; CDP-Ethanolamine; Carbon dioxide; Choline; Cytidine monophosphate; Cytidine triphosphate; DG(18:1(9Z)/18:3(9Z,12Z,15Z)/0:0); Ethanolamine; Hydrogen Ion; O-Phosphoethanolamine; PC(18:1(9Z)/18:3(9Z,12Z,15Z)); PE(18:1(9Z)/18:3(9Z,12Z,15Z)); PE-NMe(18:1(9Z)/18:3(9Z,12Z,15Z)); PE-NMe2(18:1(9Z)/18:3(9Z,12Z,15Z)); PS(18:1(9Z)/18:3(9Z,12Z,15Z)); Phosphorylcholine; Pyrophosphate; S-Adenosylhomocysteine; S-Adenosylmethionine

Summary:
Phosphatidylcholines (PC) are a class of phospholipids that incorporate a phosphocholine headgroup into a diacylglycerol backbone. They are the most abundant phospholipid in eukaryotic cell membranes and has both structural and signalling roles. In eukaryotes, there exist two phosphatidylcholine biosynthesis pathways: the Kennedy pathway and the methylation pathway. The Kennedy pathway begins with the direct phosphorylation of free choline into phosphocholine followed by conversion into CDP-choline and subsequently phosphatidylcholine. It is the major synthesis route in animals. The methylation pathway involves the 3 successive methylations of phosphatidylethanolamine to form phosphatidylcholine. The first reaction of the Kennedy pathway involves the cytosol-localized enzyme choline/ethanolamine kinase catalyzing the conversion of choline into phosphocholine. Second, choline-phosphate cytidylyltransferase, localized to the endoplasmic reticulum membrane, catalyzes the conversion of phosphocholine to CDP-choline. Last, choline/ethanolaminephosphotransferase catalyzes phosphatidylcholine biosynthesis from CDP-choline. It requires either magnesium or manganese ions as cofactors. A parallel Kennedy pathway forms phosphatidylethanolamine from ethanolamine - the only difference being a different enzyme, ethanolamine-phosphate cytidylyltransferase, catalyzing the second step. Phosphatidylethanolamine is also synthesized from phosphatidylserine in the mitochondrial membrane by phosphatidylserine decarboxylase. Phosphatidylethanolamine funnels into the methylation pathway in which phosphatidylethanolamine N-methyltransferase (PEMT) then catalyzes three sequential N-methylation steps to convert phosphatidylethanolamine to phosphatidylcholine. PEMT uses S-adenosyl-L-methionine as a methyl donor.

References:
PMID 16305752, PMID 19393038, PMID 6859873